Valine, leucine, and isoleucine metabolism in Bacillus subtilis subsp. subtilis str. 168
Subsystem of TanL1_transposed_filled_constrained (YahyaFarooqi/AntiGEM), a genome-scale metabolic model of Bacillus subtilis subsp. subtilis str. 168. It holds 14 reactions and 13 genes.
The model file names no subsystems; reactions are grouped by the subsystem or pathway that their identifiers have in BiGG, VMH, KEGG or MetaCyc, so a group may be only a fragment of its pathway.

reaction | equation | compartment | EC | gene rule | PMID
Acyl CoA dehydrogenase  isobutyryl CoA | 2 Isobutyryl-CoA + O2 -> 2 2-Methylprop-2-enoyl-CoA + 2 H2O | cytosol | 1.3.99.2 | ydbM [BSU04520] or ldeJ [BSU18260] or fadE [BSU32820] | - Closed in the default model.
Acetolactate synthase | H+ + 2 Pyruvate -> (S)-2-Acetolactate + CO2 | cytosol | 2.2.1.6 | (ilvB [BSU28310] and ilvH [BSU28300]) or alsS [BSU36010] | -
Ketol-acid reductoisomerase (2,3-dihydroxy-3-methylbutanoate) | (S)-2-Acetolactate + H+ + NADPH -> (R)-2,3-Dihydroxy-3-methylbutanoate + NADP+ | cytosol | 1.1.1.86, 1.1.1.383 | ilvC [BSU28290] | -
Dihydroxy-acid dehydratase (2,3-dihydroxy-3-methylbutanoate) | (R)-2,3-Dihydroxy-3-methylbutanoate -> 3-Methyl-2-oxobutanoate + H2O | cytosol | 4.2.1.9 | ilvD [BSU21870] | -
2-isopropylmalate synthase | 3-Methyl-2-oxobutanoate + Acetyl-CoA + H2O -> 3-Carboxy-3-hydroxy-4-methylpentanoate + CoA + H+ | cytosol | 2.3.3.13 | leuA [BSU28280] | -
2-isopropylmalate hydratase | 3-Carboxy-3-hydroxy-4-methylpentanoate -> 2-Isopropylmaleate + H2O | cytosol | 4.2.1.33 | leuC [BSU28260] and leuD [BSU28250] | -
3-isopropylmalate dehydratase | 2-Isopropylmaleate + H2O -> 3-Carboxy-2-hydroxy-4-methylpentanoate | cytosol | 4.2.1.33 | leuC [BSU28260] and leuD [BSU28250] | -
3-isopropylmalate dehydrogenase | 3-Carboxy-2-hydroxy-4-methylpentanoate + NAD+ -> 3-Carboxy-4-methyl-2-oxopentanoate + H+ + NADH | cytosol | 1.1.1.85 | leuB [BSU28270] | -
2-Oxo-4-methyl-3-carboxypentanoate decarboxylation | 3-Carboxy-4-methyl-2-oxopentanoate + H+ -> 4-Methyl-2-oxopentanoate + CO2 | cytosol | 1.1.1.85 | - | -
L leucine dehydrogenase | 4-Methyl-2-oxopentanoate + H+ + NADH + Ammonium -> H2O + L-Leucine + NAD+ | cytosol | 1.4.1.9 | bcd [BSU24080] | -
Valine dehydrogenase | 3-Methyl-2-oxobutanoate + H+ + NADH + Ammonium -> H2O + NAD+ + L-Valine | cytosol | 1.4.1.23, 1.4.1.9 | bcd [BSU24080] | -
2-aceto-2-hydroxybutanoate synthase | 2-Oxobutanoate + H+ + Pyruvate -> (S)-2-Aceto-2-hydroxybutanoate + CO2 | cytosol | 2.2.1.6 | alsS [BSU36010] or (ilvB [BSU28310] and ilvH [BSU28300]) | -
Ketol-acid reductoisomerase (2-Acetolactate) | (S)-2-Aceto-2-hydroxybutanoate + H+ + NADPH -> (R)-2,3-Dihydroxy-3-methylpentanoate + NADP+ | cytosol | 1.1.1.86 | ilvC [BSU28290] | -
Dihydroxy-acid dehydratase (2,3-dihydroxy-3-methylpentanoate) | (R)-2,3-Dihydroxy-3-methylpentanoate -> (S)-3-Methyl-2-oxopentanoate + H2O | cytosol | 4.2.1.9 | ilvD [BSU21870] | -

Genes: ydbM, ldeJ, fadE, ilvD, leuB, leuA, leuC, leuD, ilvC, bcd, ilvB, ilvH, alsS